Pathway: Sulfur metabolism - Clostridium botulinum E3
KEGG pathway cbt00920
Organism: Clostridium botulinum E3 (Prokaryotes > Bacteria > Clostridia > Clostridium)
Projected from a reference pathway through KEGG orthologs, so not all of it need apply to this organism.
Class: Metabolism > Energy metabolism

## Cysteine biosynthesis, serine => cysteine (module M00021, complete in this genome)
Step 1: L-Serine => O-Acetyl-L-serine. L-Serine + Acetyl-CoA <=> O-Acetyl-L-serine + CoA (R00586, EC 2.3.1.30). Catalysed by serine O-acetyltransferase: cysE (CLH_2827).
Step 2: O-Acetyl-L-serine + Hydrogen sulfide => L-Cysteine. O-Acetyl-L-serine + Hydrogen sulfide <=> L-Cysteine + Acetate (R00897, EC 2.5.1.47). Catalysed by cysteine synthase: CLH_1484, cysK (CLH_2828).

## Further reactions
* Sulfite <=> Hydrogen sulfide. Hydrogen sulfide + 3 NADP+ + 3 H2O <=> Sulfite + 3 NADPH + 3 H+ (R00858, EC 1.8.1.2). Catalysed by anaerobic sulfite reductase subunit C: asrC (CLH_0662), asrC (CLH_2790); anaerobic sulfite reductase subunit A: asrA (CLH_0660), asrA (CLH_2792); anaerobic sulfite reductase subunit B: asrB (CLH_0661), asrB (CLH_2791).
* 3'-Phosphoadenylyl sulfate => Adenylyl sulfate. 3'-Phosphoadenylyl sulfate + H2O <=> Adenylyl sulfate + Orthophosphate (R00508, EC 3.1.3.7). Catalysed by bifunctional oligoribonuclease and PAP phosphatase NrnA: CLH_1226.
* Sulfite <=> Hydrogen sulfide. Sulfite + 3 NADH + 3 H+ <=> Hydrogen sulfide + 3 NAD+ + 3 H2O (R10146). Catalysed by anaerobic sulfite reductase subunit C: asrC; anaerobic sulfite reductase subunit A: asrA; anaerobic sulfite reductase subunit B: asrB.
* Sulfur => Hydrogen sulfide. Hydrogen sulfide + NAD+ <=> Sulfur + NADH + H+ (R10419, EC 1.8.1.18). Catalysed by CoA-dependent NAD(P)H sulfur oxidoreductase: CLH_2781.
* Sulfur => Hydrogen sulfide. Hydrogen sulfide + NADP+ <=> Sulfur + NADPH + H+ (R10438, EC 1.8.1.18). Catalysed by CoA-dependent NAD(P)H sulfur oxidoreductase: CLH_2781.
* L-Homoserine => O-Succinyl-L-homoserine. Succinyl-CoA + L-Homoserine <=> CoA + O-Succinyl-L-homoserine (R01777, EC 2.3.1.46). Catalysed by homoserine O-succinyltransferase/O-acetyltransferase: metA (CLH_2655).

## Modules complete in this genome
* Cysteine biosynthesis, serine => cysteine (M00021)
* Sulfur reduction, sulfur => sulfide (M00986)
